Cardiolipin Biosynthesis CL(22:6(4Z,7Z,10Z,13Z,16Z,19Z)/18:2(9Z,12Z)/20:5(5Z,8Z,11Z,14Z,17Z)/22:5(7Z,10Z,13Z,16Z,19Z)) (SMP0706127)

Organism: Rattus norvegicus
Category: Metabolite Pathway / Metabolic

Summary
Cardiolipin (CL) is an important component of the inner mitochondrial membrane where it constitutes about 20% of the total lipid composition. It is essential for the optimal function of numerous enzymes that are involved in mitochondrial energy metabolism (Wikipedia). Cardiolipin biosynthesis occurs mainly in the mitochondria, but there also exists an alternative synthesis route for CDP-diacylglycerol that takes place in the endoplasmic reticulum. This second route may supplement this pathway. All membrane-localized enzymes are coloured dark green in the image. First, dihydroxyacetone phosphate (or glycerone phosphate) from glycolysis is used by the cytosolic enzyme glycerol-3-phosphate dehydrogenase [NAD(+)] to synthesize sn-glycerol 3-phosphate. Second, the mitochondrial outer membrane enzyme glycerol-3-phosphate acyltransferase esterifies an acyl-group to the sn-1 position of sn-glycerol 3-phosphate to form 1-acyl-sn-glycerol 3-phosphate (lysophosphatidic acid or LPA). Third, the enzyme 1-acyl-sn-glycerol-3-phosphate acyltransferase converts LPA into phosphatidic acid (PA or 1,2-diacyl-sn-glycerol 3-phosphate) by esterifying an acyl-group to the sn-2 position of the glycerol backbone. PA is then transferred to the inner mitochondrial membrane to continue cardiolipin synthesis. Fourth, magnesium-dependent phosphatidate cytidylyltransferase catalyzes the conversion of PA into CDP-diacylglycerol. Fifth, CDP-diacylglycerol--glycerol-3-phosphate 3-phosphatidyltransferase synthesizes phosphatidylglycerophosphate (PGP). Sixth, phosphatidylglycerophosphatase and protein-tyrosine phosphatase dephosphorylates PGP to form phosphatidylglycerol (PG). Last, cardiolipin synthase catalyzes the synthesis of cardiolipin by transferring a phosphatidyl group from a second CDP-diacylglycerol to PG. It requires a divalent metal cation cofactor.

References
PMID 15057822, PMID 22673903, PMID 15489334, PMID 15632090